A KEGG organism pathway
Organism: Limosilactobacillus reuteri I5007 (Prokaryotes > Bacteria > Bacilli > Limosilactobacillus)
Derived from the reference map by orthology, which does not show that the pathway is active here.

Reaction sequence 1 (genes listed for only part of it)
1. Nitrate => Nitrite. Nitrite + Acceptor + H2O <=> Nitrate + Reduced acceptor (R00798, EC 1.7.99.-). Catalysed by nitrate reductase / nitrite oxidoreductase, alpha subunit: LRI_0965; nitrate reductase / nitrite oxidoreductase, beta subunit: LRI_0966; nitrate reductase gamma subunit: LRI_0968. Alternatively: Nitrate + Hydroquinone <=> Nitrite + Quinone + H2O (R09497, EC 1.7.5.1). Catalysed by nitrate reductase / nitrite oxidoreductase, alpha subunit: LRI_0965; nitrate reductase / nitrite oxidoreductase, beta subunit: LRI_0966; nitrate reductase gamma subunit: LRI_0968.
2. Nitrite => Ammonia. Reaction R00787 or R05712. No gene is listed for this step.

Name of this pathway: Nitrogen cycle - Limosilactobacillus reuteri I5007
KEGG pathway lrt01310
Class: Pathway map
